Path2Models BMID000000141041: beta-Alanine metabolism
Organism: Scheffersomyces stipitis (strain ATCC 58785 / CBS 6054 / NBRC 10063 / NRRL Y-11545)
13 reactions and 15 genes.
The model assigns no subsystems; reactions are grouped by the KEGG pathway of their KEGG reaction, so a group may be only a fragment of its pathway. Arrows are two-way because the pipeline did not curate directions.

1. N-Carbamoyl-beta-alanine amidohydrolase, EC 3.5.1.6
   2 H(+) + H2O + N-carbamoyl-beta-alaninate <-> CO(2) + beta-alanine zwitterion + NH4(+)  (intracellular)
   Genes: NIT2 [PICST_62485]

2. beta-alanine:2-oxoglutarate aminotransferase, EC 2.6.1.19, 2.6.1.55
   3-oxopropanoate + L-glutamate <-> beta-alanine zwitterion + 2-oxoglutarate  (intracellular)
   Genes: UGA1 [PICST_46781] or UGA11 [PICST_54153]

3. (R)-Pantoate:beta-alanine ligase (AMP-forming), EC 6.3.2.1
   H(+) + diphosphate(3-) + AMP + (R)-pantothenate <-> beta-alanine zwitterion + ATP + (R)-pantoate  (intracellular)
   Genes: PAN6 [PICST_57860]

4. L-aspartate 1-carboxy-lyase (beta-alanine-forming), EC 4.1.1.11, 4.1.1.15
   H(+) + L-aspartate(1-) <-> CO(2) + beta-alanine zwitterion  (intracellular)
   Genes: GAD1 [PICST_40180] or GAD2 [PICST_55334]

5. 3-aminopropanal:NAD+ oxidoreductase, EC 1.2.1.-, 1.2.1.19, 1.2.1.3, 1.2.1.5, 1.2.1.8
   H2O + 3-ammoniopropanal + NAD(+) <-> 2 H(+) + NADH(2-) + beta-alanine zwitterion  (intracellular)
   Genes: ALD7 [PICST_28221] or ALD5 [PICST_29563] or ALD2 [PICST_63844]

6. L-Alanine:3-oxopropanoate aminotransferase, EC 2.6.1.18
   3-oxopropanoate + L-alanine zwitterion <-> beta-alanine zwitterion + pyruvate  (intracellular)
   Genes: UGA1 [PICST_46781] or UGA11 [PICST_54153]

7. 4-aminobutanal:NAD+ 1-oxidoreductase, EC 1.2.1.-, 1.2.1.19, 1.2.1.3
   H2O + 4-ammoniobutanal + NAD(+) <-> 2 H(+) + NADH(2-) + 4-aminobutanoate  (intracellular)
   Genes: ALD7 [PICST_28221] or ALD5 [PICST_29563]

8. 3-Oxopropanoate:NAD+ oxidoreductase (decarboxylating, CoA-acetylating), EC 1.2.1.-, 1.2.1.18, 1.2.1.27
   CoA + 3-oxopropanoate + NAD(+) <-> NADH(2-) + CO(2) + acetyl-CoA(4-)  (intracellular)
   Genes: ALD6 [PICST_80168]

9. 3-Oxopropanoate:NADP+ oxidoreductase (decarboxylating, CoA-acetylating), EC 1.2.1.-, 1.2.1.18
   CO(2) + acetyl-CoA(4-) + NADPH <-> CoA + 3-oxopropanoate + NADP(+)  (intracellular)
   Genes: ALD6 [PICST_80168]

10. primary-amine oxidase, EC 1.4.3.21, 1.4.3.22, 1.4.3.6
   H2O + propane-1,3-diamine + dioxygen <-> NH4(+) + hydrogen peroxide + 3-ammoniopropanal  (intracellular)
   Genes: AMO1 [PICST_55523] or AMO2 [PICST_83878]

11. S-adenosylmethioninamine:spermidine 3-aminopropyltransferase, EC 2.5.1.16, 2.5.1.22
   H(+) + 5'-S-methyl-5'-thioadenosine + spermine(4+) <-> spermidine(3+) + S-adenosylmethioninaminium  (intracellular)
   Genes: SPE3 [PICST_84352]

12. Propanoyl-CoA:(acceptor) 2,3-oxidoreductase, EC 1.3.8.7, 1.3.99.3
   H(+) + propionyl-CoA(4-) + FAD <-> H(+) + FADH2 + acryloyl-CoA(4-)  (intracellular)
   Genes: ACD99 [PICST_33103]

13. R03158, EC 3.1.2.4
   H(+) + CoA + 3-hydroxypropanoate <-> 3-hydroxypropanoyl-CoA(4-) + H2O  (intracellular)
   Genes: EHD3 [PICST_32846]